One subsystem of AGORA2 Bifidobacterium breve 689b, a genome-scale metabolic model of Bifidobacterium breve 689b, version 2.01: 48 reactions and 16 genes.

- N-Acetyl-beta-D-mannosaminyl-1,4-N-acetyl-D- glucosaminyldiphosphoundecaprenol + 45 CDPglycerol <-> 45 CMP + 45 H+ + Prenol-45n teichoic acid in the cytosol. CDP-glycerol polyglycerophosphate glycerophosphotransferase, no gene assigned.
- 45 D-alanine + 45 ATP + Prenol-45n teichoic acid -> 45 AMP + 45 H2O + 45 Diphosphate + Prenol-45n teichoic acid-alanine substituted in the cytosol. D-alanine-polyphosphoribitol ligase, no gene assigned.
- Peptidoglycan polymer (n-1 subunits) + Prenol-45n teichoic acid-alanine substituted <-> glycerol teichoic acid (n=45), linked, D-ala substituted + Undecaprenyl phosphate in the cytosol. Teichoic acid D-alanine substituted export, encoded by unknown gene and B689B_RS09265.
- UDP-N-acetyl-alpha-D-glucosamine(2-) + Undecaprenyl phosphate -> UMP + Undecaprenyl diphospho N-acetyl-glucosamine in the cytosol. UDP-N-acetylglucosamine:undecaprenylphosphate N-acetylglucosamine -1-phosphate transferase (EC 2.7.8.33), encoded by B689B_RS07580.
- H2O + 30 UDP-N-acetyl-D-galactosamine(2-) + 30 UDPglucose <-> minor teichoic acid (acetylgalactosamine glucose phosphate, n=30) + 30 UDP + 30 UMP in the cytosol. Minor teichoic acid synthesis (n=30), no gene assigned.
- UDP-N-acetylmuramoyl-L-alanyl-gamma-D-glutamyl-L-lysyl-D-alanyl-D-alanine + Undecaprenyl phosphate -> Undecaprenyl-diphospho-N-acetylmuramoyl-L-alanyl-gamma-D-glutamyl-L-lysyl-D-alanyl-D-alanine + UMP in the cytosol. phospho-N-acetylmuramoyl-pentapeptide-transferase (gamma-glutamate) (EC 2.7.8.13), encoded by B689B_RS06480.
- Undecaprenyl-diphospho-N-acetylmuramoyl-L-alanyl-gamma-D-glutamyl-L-lysyl-D-alanyl-D-alanine + UDP-N-acetyl-alpha-D-glucosamine(2-) -> H+ + Undecaprenyl-diphospho-N-acetylmuramoyl-(N-acetylglucosamine)-L-alanyl-gamma-D-glutamyl-L-lysyl-D-alanyl-D-alanine + UDP in the cytosol. UDP-N-acetylglucosamine-N-acetylmuramyl-(pentapeptide)pyrophosphoryl-undecaprenol N-acetylglucosamine transferase (EC 2.4.1.227), encoded by B689B_RS06465.
- ATP + Ammonium + Undecaprenyl-diphospho-N-acetylmuramoyl-(N-acetylglucosamine)-L-alanyl-gamma-D-glutamyl-L-lysyl-D-alanyl-D-alanine -> ADP + H+ + phosphate + Undecaprenyl-diphospho-N-acetylmuramoyl-(N-acetylglucosamine)-L-alanyl-D-isoglutaminyl-L-lysyl-D-alanyl-D-alanine in the cytosol. glutamine synthetase (uaaGgla) (EC 6.3.1.2), encoded by B689B_RS03450 or B689B_RS06570.
- Undecaprenyl phosphate + UDP-N-acetylmuramoyl-L-alanyl-D-glutamyl-meso-2,6-diaminopimeloyl-D-alanyl-D-alanine -> Undecaprenyl-diphospho-N-acetylmuramoyl-L-alanyl-D-glutamyl-meso-2,6-diaminopimeloyl-D-alanyl-D-alanine + UMP in the cytosol. phospho-N-acetylmuramoyl-pentapeptide-transferase (meso-2,6-diaminopimelate) (EC 2.7.8.13), encoded by B689B_RS06480.
- UDP-N-acetyl-alpha-D-glucosamine(2-) + Undecaprenyl-diphospho-N-acetylmuramoyl-L-alanyl-D-glutamyl-meso-2,6-diaminopimeloyl-D-alanyl-D-alanine -> H+ + Undecaprenyl-diphospho-N-acetylmuramoyl-(N-acetylglucosamine)-L-ala-D-glu-meso-2,6-diaminopimeloyl-D-ala-D-ala + UDP in the cytosol. UDP-N-acetylglucosamine-N-acetylmuramyl-(pentapeptide)pyrophosphoryl-undecaprenol N-acetylglucosamine transferase (EC 2.4.1.227), encoded by B689B_RS06465.
- ATP + Ammonium + Undecaprenyl-diphospho-N-acetylmuramoyl-(N-acetylglucosamine)-L-ala-D-glu-meso-2,6-diaminopimeloyl-D-ala-D-ala -> ADP + H+ + phosphate + Undecaprenyl-diphospho-N-acetylmuramoyl-(N-acetylglucosamine)-L-alanyl-D-glutaminyl-meso-2,6-diaminopimeloyl-D-alanyl-D-alanine in the cytosol. glutamine synthetase (uaagmda) (EC 6.3.1.2), encoded by B689B_RS06570 or B689B_RS03450.
- Peptidoglycan polymer (n-1 subunits) + H+ + Undecaprenyl-diphospho-N-acetylmuramoyl-(N-acetylglucosamine)-L-ala-D-glu-meso-2,6-diaminopimeloyl-D-ala-D-ala -> Peptidoglycan polymer (n subunits) + CO2 + Undecaprenyl diphosphate in the cytosol. Peptidoglycan subunit synthesis, encoded by B689B_RS00775.
- H2O + Undecaprenyl diphosphate -> H+ + phosphate + Undecaprenyl phosphate in the cytosol. undecaprenyl-diphosphatase (EC 3.6.1.27), encoded by B689B_RS05165.
- Peptidoglycan polymer (n-1 subunits) + Prenol-45n teichoic acid-glucose substituted <-> glycerol teichoic acid (n=45), linked, glucose substituted + Undecaprenyl phosphate in the cytosol. Teichoic acid glucose substituted export, encoded by unknown gene and B689B_RS09265.
- Peptidoglycan polymer (n-1 subunits) + Prenol-45n teichoic acid <-> glycerol teichoic acid (n=45), linked, unsubstituted + Undecaprenyl phosphate in the cytosol. Teichoic acid unsubstituted export, encoded by B689B_RS09265 and unknown gene.
- Prenol-45n teichoic acid + 45 UDPglucose <-> 45 H+ + Prenol-45n teichoic acid-glucose substituted + 45 UDP in the cytosol. Polyglycerol-phosphate alpha-glucosyltransferase, no gene assigned.
- Acetyl-CoA + D-Glucosamine 1-phosphate -> N-Acetyl-D-glucosamine 1-phosphate + CoA + H+ in the cytosol. glucosamine-1-phosphate N-acetyltransferase (EC 2.3.1.157), encoded by B689B_RS04100 and B689B_RS04100.
- ATP + Ammonium + Undecaprenyl-diphospho-N-acetylmuramoyl-(N-acetylglucosamine)-L-alanyl-D-glutamyl-L-lysyl-D-alanyl-D-alanine -> ADP + H+ + phosphate + Undecaprenyl-diphospho-N-acetylmuramoyl-(N-acetylglucosamine)-L-alanyl-D-glutaminyl-L-lysyl-D-alanyl-D-alanine in the cytosol. glutamine synthetase (uaaAgld) (EC 6.3.1.2), encoded by B689B_RS06570 or B689B_RS03450.
- 1,2-Diisoheptadecanoyl-sn-glycerol + UDPglucose <-> H+ + Monoglucosyl-1,2 diisoheptadecanoylglycerol + UDP in the cytosol. isoheptadecanoyl-UDP-glucosyltransferase (monoglucosyl), no gene assigned.
- Monoglucosyl-1,2 diisoheptadecanoylglycerol + UDPglucose <-> Diglucosyl-1,2 diisoheptadecanoylglycerol + H+ + UDP in the cytosol. isoheptadecanoyl-UDP-glucosyltransferase (diglucosyl), no gene assigned.
- 24 CDPglycerol + Diglucosyl-1,2 diisoheptadecanoylglycerol <-> 24 CMP + 24 H+ + Isoheptadecanoyllipoteichoic acid (n=24), linked, unsubstituted in the cytosol. isoheptadecanoyl-lipoteichoic acid synthesis (n=24), linked, unsubstituted (EC 2.7.8.12), no gene assigned.
- Isoheptadecanoyllipoteichoic acid (n=24), linked, unsubstituted + 24 UDPglucose <-> 24 H+ + Isoheptadecanoyllipoteichoic acid (n=24), linked, glucose substituted + 24 UDP in the cytosol. Isoheptadecanoyl-lipoteichoic acid synthesis n=24 linked glucose substituted, no gene assigned.
- 24 D-alanine + 24 ATP + Isoheptadecanoyllipoteichoic acid (n=24), linked, unsubstituted -> 24 AMP + 24 H2O + Isoheptadecanoyllipoteichoic acid (n=24), linked, D-alanine substituted + 24 Diphosphate in the cytosol. Isoheptadecanoyl-lipoteichoic acid synthesis n=24 unlinked D-alanine substituted, no gene assigned.
- Isoheptadecanoyllipoteichoic acid (n=24), linked, unsubstituted + 24 UDP-N-acetyl-alpha-D-glucosamine(2-) <-> 24 H+ + Isoheptadecanoyllipoteichoic acid (n=24), linked, N-acetyl-D-glucosamine + 24 UDP in the cytosol. isoheptadecanoyl-lipoteichoic acid synthesis (n=24), linked, N-acetylglucosamine substituted (EC 2.7.8.-), encoded by B689B_RS07580.
- D-Glucosamine 1-phosphate <-> D-Glucosamine 6-phosphate in the cytosol. phosphoglucosamine mutase (EC 5.4.2.10), encoded by B689B_RS02490.
- 1,2-Diacyl-sn-glycerol (dioctadecanoyl, n-C18:0) + UDPglucose -> H+ + Monoglucosyl-1,2 distearoylglycerol + UDP in the cytosol. Stearoyl-UDP-glucosyltransferase monoglucosyl, no gene assigned.
- Monoglucosyl-1,2 distearoylglycerol + UDPglucose -> Diglucosyl-1,2 distearoylglycerol + H+ + UDP in the cytosol. Stearoyl-UDP-glucosyltransferase diglucosyl, no gene assigned.
- 24 CDPglycerol + Diglucosyl-1,2 distearoylglycerol <-> 24 CMP + 24 H+ + Stearoyllipoteichoic acid (n=24), linked, unsubstituted in the cytosol. stearoyl-lipoteichoic acid synthesis (n=24), linked, unsubstituted (EC 2.7.8.12), no gene assigned.
- Stearoyllipoteichoic acid (n=24), linked, unsubstituted + 24 UDPglucose <-> 24 H+ + Stearoyllipoteichoic acid (n=24), linked, glucose substituted + 24 UDP in the cytosol. Stearoyl-lipoteichoic acsd synthesis n=24 linked glucose substituted, no gene assigned.
- 24 D-alanine + 24 ATP + Stearoyllipoteichoic acid (n=24), linked, unsubstituted -> 24 AMP + 24 H2O + 24 Diphosphate + Stearoyllipoteichoic acid (n=24), linked, D-alanine substituted in the cytosol. Stearoyl-lipoteichoic acid synthesis n=24 unlinked D-alanine substituted, no gene assigned.
- Stearoyllipoteichoic acid (n=24), linked, unsubstituted + 24 UDP-N-acetyl-alpha-D-glucosamine(2-) <-> 24 H+ + Stearoyllipoteichoic acid (n=24), linked, N-acetyl-D-glucosamine + 24 UDP in the cytosol. stearoyl-lipoteichoic acid synthesis (n=24), linked, N-acetylglucosamine substituted (EC 2.7.8.-), encoded by B689B_RS07580.
- dTDP-4-dehydro-6-deoxy-alpha-D-glucose(2-) -> dTDP-4-dehydro-6-deoxy-L-mannose(2-) in the cytosol. DTDP-4-Dehydrorhamnose 3, 5-Epimerase (EC 5.1.3.13), encoded by B689B_RS09280.
- 24 CDPglycerol + Diglucosyl-1,2 dianteisoheptadecanoylglycerol <-> Anteisoheptadecanoyllipoteichoic acid (n=24), linked, unsubstituted + 24 CMP + 24 H+ in the cytosol. anteisoheptadecanoyl-lipoteichoic acid synthesis (n=24), linked, unsubstituted (EC 2.7.8.12), no gene assigned.
- Anteisoheptadecanoyllipoteichoic acid (n=24), linked, unsubstituted + 24 UDPglucose <-> Anteisoheptadecanoyllipoteichoic acid (n=24), linked, glucose substituted + 24 H+ + 24 UDP in the cytosol. Anteisoheptadecanoyl-lipoteichoic acid synthesis n=24 linked glucose substituted, no gene assigned.
- Anteisoheptadecanoyllipoteichoic acid (n=24), linked, unsubstituted + 24 D-alanine + 24 ATP -> Anteisoheptadecanoyllipoteichoic acid (n=24), linked, D-alanine substituted + 24 AMP + 24 H2O + 24 Diphosphate in the cytosol. Anteisoheptadecanoyl-lipoteichoic acid synthesis n=24 unlinked D-alanine substituted, no gene assigned.
- Anteisoheptadecanoyllipoteichoic acid (n=24), linked, unsubstituted + 24 UDP-N-acetyl-alpha-D-glucosamine(2-) <-> Anteisoheptadecanoyllipoteichoic acid (n=24), linked, N-acetyl-D-glucosamine + 24 H+ + 24 UDP in the cytosol. anteisoheptadecanoyl-lipoteichoic acid synthesis (n=24), linked, N-acetylglucosamine substituted (EC 2.7.8.-), encoded by B689B_RS07580.
- Myristoyllipoteichoic acid (n=24), linked, unsubstituted + 24 UDP-N-acetyl-alpha-D-glucosamine(2-) <-> 24 H+ + Myristoyllipoteichoic acid (n=24), linked, N-acetyl-D-glucosamine + 24 UDP in the cytosol. myristoyl-lipoteichoic acid synthesis (n=24), linked, N-acetylglucosamine substituted (EC 2.7.8.-), encoded by B689B_RS07580.
- Palmitoyllipoteichoic acid (n=24), linked, unsubstituted + 24 UDP-N-acetyl-alpha-D-glucosamine(2-) <-> 24 H+ + Palmitoyllipoteichoic acid (n=24), linked, N-acetyl-D-glucosamine + 24 UDP in the cytosol. palmitoyl-lipoteichoic acid synthesis (n=24), linked, N-acetylglucosamine substituted (EC 2.7.8.-), encoded by B689B_RS07580.
- Anteisopentadecanoyllipoteichoic acid (n=24), linked, unsubstituted + 24 UDP-N-acetyl-alpha-D-glucosamine(2-) <-> Anteisopentadecanoyllipoteichoic acid (n=24), linked, N-acetyl-D-glucosamine + 24 H+ + 24 UDP in the cytosol. anteisopentadecanoyl-lipoteichoic acid synthesis (n=24), linked, N-acetylglucosamine substituted (EC 2.7.8.-), encoded by B689B_RS07580.
- Isotetradecanoyllipoteichoic acid (n=24), linked, unsubstituted + 24 UDP-N-acetyl-alpha-D-glucosamine(2-) <-> 24 H+ + Isotetradecanoyllipoteichoic acid (n=24), linked, N-acetyl-D-glucosamine + 24 UDP in the cytosol. isotetradecanoyl-lipoteichoic acid synthesis (n=24), linked, N-acetylglucosamine substituted (EC 2.7.8.-), encoded by B689B_RS07580.
- Isopentadecanoyllipoteichoic acid (n=24), linked, unsubstituted + 24 UDP-N-acetyl-alpha-D-glucosamine(2-) <-> 24 H+ + Isopentadecanoyllipoteichoic acid (n=24), linked, N-acetyl-D-glucosamine + 24 UDP in the cytosol. isopentadecanoyl-lipoteichoic acid synthesis (n=24), linked, N-acetylglucosamine substituted (EC 2.7.8.-), encoded by B689B_RS07580.
- Isohexadecanoyllipoteichoic acid (n=24), linked, unsubstituted + 24 UDP-N-acetyl-alpha-D-glucosamine(2-) <-> 24 H+ + Isohexadecanoyllipoteichoic acid (n=24), linked, N-acetyl-D-glucosamine + 24 UDP in the cytosol. isohexadecanoyl-lipoteichoic acid synthesis (n=24), linked, N-acetylglucosamine substituted (EC 2.7.8.-), encoded by B689B_RS07580.
- H+ + NADPH + UDP-N-acetyl-3-O-(1-carboxyvinyl)-D-glucosamine -> NADP+ + UDP-N-acetylmuramate in the cytosol. UDP-N-acetylenolpyruvoylglucosamine reductase (EC 1.1.1.158), encoded by B689B_RS02180 or B689B_RS08575.
- L-alanine + ATP + UDP-N-acetylmuramate -> ADP + H+ + phosphate + UDP-N-acetylmuramoyl-L-alanine in the cytosol. UDP-N-acetylmuramoyl-L-alanine synthetase (EC 6.3.2.8), encoded by B689B_RS06460.
- ATP + D-Glutamate + UDP-N-acetylmuramoyl-L-alanine -> ADP + H+ + phosphate + UDP-N-acetylmuramoyl-L-alanyl-D-glutamate in the cytosol. UDP-N-acetylmuramoyl-L-alanyl-D-glutamate synthetase (EC 6.3.2.9), encoded by B689B_RS06475.
- meso-2,6-Diaminoheptanedioate + ATP + UDP-N-acetylmuramoyl-L-alanyl-D-glutamate -> ADP + H+ + phosphate + UDP-N-acetylmuramoyl-L-alanyl-D-gamma-glutamyl-meso-2,6-diaminopimelate in the cytosol. UDP-N-acetylmuramoyl-L-alanyl-D-glutamyl-meso-2,6-diaminopimelate synthetase (EC 6.3.2.13), encoded by B689B_RS06490.
- D-Alanyl-D-alanine + ATP + UDP-N-acetylmuramoyl-L-alanyl-D-gamma-glutamyl-meso-2,6-diaminopimelate -> ADP + H+ + phosphate + UDP-N-acetylmuramoyl-L-alanyl-D-glutamyl-meso-2,6-diaminopimeloyl-D-alanyl-D-alanine in the cytosol. UDP-N-acetylmuramoyl-L-alanyl-D-glutamyl-meso-2,6-diaminopimeloyl-D-alanyl-D-alanine synthetase (EC 6.3.2.15), no gene assigned.
- Farnesyl diphosphate + 8 Isopentenyl diphosphate -> 8 Diphosphate + Undecaprenyl diphosphate in the cytosol. Undecaprenyl diphosphate synthase (EC 2.5.1.31), no gene assigned.

Subsystem: Cell wall biosynthesis